Nicotinate and nicotinamide metabolism in an organism or community that the file does not name
Subsystem of TBhypo680 (joshamilton/Hamilton_acI_2017), a genome-scale metabolic model of an organism or community that the file does not name. It holds 7 reactions and 5 genes.
The model file names no subsystems; reactions are grouped by the subsystem or pathway that their identifiers have in BiGG, VMH, KEGG or MetaCyc, so a group may be only a fragment of its pathway.

reaction | equation | compartment | EC | gene rule | PMID
rxn00138_c: Deamino-NAD+:ammonia ligase (AMP-forming) | Deamido-NAD → NAD | cytosol | 6.3.1.5, 6.3.5.1 | TBhypo680_CDS_1718 | -
rxn00338_c: L-aspartate oxidase | L-Aspartate → Iminoaspartate | cytosol | 1.4.3.16 | TBhypo680_CDS_2439 | -
rxn02988_c: quinolinate synthase | Glycerone-phosphate + Iminoaspartate → Quinolinate | cytosol | 2.5.1.72 | TBhypo680_CDS_1958 | -
rxn02402_c: Nicotinate-nucleotide:pyrophosphate phosphoribosyltransferase | PRPP + Quinolinate → Nicotinate ribonucleotide | cytosol | 2.4.2.19 | TBhypo680_CDS_2438 | -
rxn01647_c: Nicotinate D-ribonucleoside:orthophosphate ribosyltransferase | Nicotinate D-ribonucleoside ⇌ Niacin + Ribose 1-phosphate | cytosol | 2.4.2.1 | TBhypo680_CDS_2402 | -
rxn01646_c: N-Ribosylnicotinamide:orthophosphate ribosyltransferase | N-Ribosylnicotinamide ⇌ Nicotinamide + Ribose 1-phosphate | cytosol | 2.4.2.1 | TBhypo680_CDS_2402 | -
rxn00190_c: Deamido-NAD+:L-glutamine amido-ligase (AMP-forming) | Deamido-NAD → NAD | cytosol | 6.3.5.1 | TBhypo680_CDS_1718 | -

Genes: TBhypo680_CDS_1958, TBhypo680_CDS_1718, TBhypo680_CDS_2439, TBhypo680_CDS_2402, TBhypo680_CDS_2438